A KEGG organism pathway
Organism: Virgibacillus sp. MSP4-1 (Prokaryotes > Bacteria > Bacilli > Virgibacillus)
The steps and any description are KEGG's general ones. This genome's genes are matched to them by orthology.

Reaction sequence 1
(1) ADP => dADP. dADP + Thioredoxin disulfide + H2O <=> Thioredoxin + ADP (R02017, EC 1.17.4.1). Catalysed by ribonucleoside-diphosphate reductase alpha chain: GWK91_07135, GWK91_15120; ribonucleoside-diphosphate reductase beta chain: GWK91_06945, GWK91_15130.
(2) dADP <=> dATP. ATP + dADP <=> ADP + dATP (R01137, EC 2.7.4.6). Catalysed by nucleoside-diphosphate kinase: GWK91_06325.
(3) New starting compound: GDP => dGDP. dGDP + Thioredoxin disulfide + H2O <=> GDP + Thioredoxin (R02019, EC 1.17.4.1). Catalysed by ribonucleoside-diphosphate reductase alpha chain: GWK91_07135, GWK91_15120; ribonucleoside-diphosphate reductase beta chain: GWK91_06945, GWK91_15130.
(4) dGDP <=> dGTP. ATP + dGDP <=> ADP + dGTP (R01857, EC 2.7.4.6). Catalysed by nucleoside-diphosphate kinase: GWK91_06325.
(5) New starting compound: CDP => dCDP. dCDP + Thioredoxin disulfide + H2O <=> Thioredoxin + CDP (R02024, EC 1.17.4.1). Catalysed by ribonucleoside-diphosphate reductase alpha chain: GWK91_07135, GWK91_15120; ribonucleoside-diphosphate reductase beta chain: GWK91_06945, GWK91_15130.
(6) dCDP <=> dCTP. ATP + dCDP <=> ADP + dCTP (R02326, EC 2.7.4.6). Catalysed by nucleoside-diphosphate kinase: GWK91_06325.
(7) New starting compound: UDP <=> dUDP. dUDP + Thioredoxin disulfide + H2O <=> Thioredoxin + UDP (R02018, EC 1.17.4.1). Catalysed by ribonucleoside-diphosphate reductase alpha chain: GWK91_07135, GWK91_15120; ribonucleoside-diphosphate reductase beta chain: GWK91_06945, GWK91_15130.
(8) dUDP <=> dUTP. ATP + dUDP <=> ADP + dUTP (R02331, EC 2.7.4.6). Catalysed by nucleoside-diphosphate kinase: GWK91_06325.

Reaction sequence 2
(1) IMP => Xanthosine 5'-phosphate. IMP + NAD+ + H2O <=> Xanthosine 5'-phosphate + NADH + H+ (R01130, EC 1.1.1.205). Catalysed by IMP dehydrogenase: guaB (GWK91_13185).
(2) Xanthosine 5'-phosphate => GMP. ATP + Xanthosine 5'-phosphate + Ammonia <=> AMP + Diphosphate + GMP (R01230, EC 6.3.5.2). Catalysed by GMP synthase (glutamine-hydrolysing): guaA (GWK91_15265). Alternatively: ATP + Xanthosine 5'-phosphate + L-Glutamine + H2O <=> AMP + Diphosphate + GMP + L-Glutamate (R01231, EC 6.3.5.2). Catalysed by GMP synthase (glutamine-hydrolysing): guaA.
(3) GMP <=> GDP. ATP + GMP <=> ADP + GDP (R00332, EC 2.7.4.8). Catalysed by guanylate kinase: GWK91_04210.
(4) GDP <=> GTP. ATP + GDP <=> ADP + GTP (R00330, EC 2.7.4.6). Catalysed by nucleoside-diphosphate kinase: GWK91_06325.

Reaction sequence 3
(1) UMP <=> UDP. ATP + UMP <=> ADP + UDP (R00158, EC 2.7.4.22). Catalysed by uridylate kinase: GWK91_04635.
(2) UDP <=> UTP. ATP + UDP <=> ADP + UTP (R00156, EC 2.7.4.6). Catalysed by nucleoside-diphosphate kinase: GWK91_06325.
(3) UTP => CTP. ATP + UTP + Ammonia <=> ADP + Orthophosphate + CTP (R00571, EC 6.3.4.2). Catalysed by CTP synthase: GWK91_11740. Alternatively: ATP + UTP + L-Glutamine + H2O <=> ADP + Orthophosphate + CTP + L-Glutamate (R00573, EC 6.3.4.2). Catalysed by CTP synthase: GWK91_11740.
(4) CTP <=> CDP. ATP + CDP <=> ADP + CTP (R00570, EC 2.7.4.6). Catalysed by nucleoside-diphosphate kinase: GWK91_06325.

Reaction sequence 4
(1) IMP => N6-(1,2-Dicarboxyethyl)-AMP. GTP + IMP + L-Aspartate <=> GDP + Orthophosphate + N6-(1,2-Dicarboxyethyl)-AMP (R01135, EC 6.3.4.4). Catalysed by adenylosuccinate synthase: GWK91_13010.
(2) N6-(1,2-Dicarboxyethyl)-AMP => AMP. N6-(1,2-Dicarboxyethyl)-AMP <=> Fumarate + AMP (R01083, EC 4.3.2.2). Catalysed by adenylosuccinate lyase: purB (GWK91_15295).
(3) AMP <=> ADP. ATP + AMP <=> 2 ADP (R00127, EC 2.7.4.3). Catalysed by adenylate kinase: GWK91_13930.
(4) ADP <=> ATP. ATP + NDP <=> ADP + Nucleoside triphosphate (R00331, EC 2.7.4.6). Catalysed by nucleoside-diphosphate kinase: GWK91_06325.

Reaction sequence 5 (genes listed for only part of it)
(1) UDP <=> dUDP. Reaction R02018 (GWK91_07135, GWK91_15120, GWK91_06945, GWK91_15130), as in step 7 of reaction sequence 1.
(2) dUDP <=> dUTP. Reaction R02331 (GWK91_06325), as in step 8 of reaction sequence 1.
(3) dUTP => dUMP. Reaction R02100. No gene is listed for this step.
(4) dUMP => dTMP. dUMP + 5,10-Methylenetetrahydrofolate <=> Dihydrofolate + dTMP (R02101, EC 2.1.1.45). Catalysed by thymidylate synthase: GWK91_06015.
(5) dTMP => dTDP. ATP + dTMP <=> ADP + dTDP (R02094, EC 2.7.4.9). Catalysed by dTMP kinase: GWK91_13340.
(6) dTDP <=> dTTP. ATP + dTDP <=> ADP + dTTP (R02093, EC 2.7.4.6). Catalysed by nucleoside-diphosphate kinase: GWK91_06325.

Reaction sequence 6 (genes listed for only part of it)
(1) AMP => IMP. Reaction R00181. No gene is listed for this step.
(2) IMP => Inosine. IMP + H2O <=> Inosine + Orthophosphate (R01126, EC 3.1.3.5). Catalysed by 5'-nucleotidase: GWK91_05415.
(3) From the substrate of step 1: AMP => Adenosine. AMP + H2O <=> Adenosine + Orthophosphate (R00183, EC 3.1.3.5). Catalysed by 5'-nucleotidase: GWK91_05415.
(4) Adenosine => Inosine. Adenosine + H2O <=> Inosine + Ammonia (R01560, EC 3.5.4.4). Catalysed by purine-nucleoside/S-methyl-5'-thioadenosine phosphorylase / adenosine deaminase: pgeF (GWK91_04130).
(5) Inosine <=> Hypoxanthine. Inosine + Orthophosphate <=> Hypoxanthine + alpha-D-Ribose 1-phosphate (R01863, EC 2.4.2.1). Catalysed by purine-nucleoside phosphorylase: GWK91_06650; purine-nucleoside phosphorylase: deoD (GWK91_09210); purine-nucleoside/S-methyl-5'-thioadenosine phosphorylase / adenosine deaminase: pgeF.
(6) Hypoxanthine => Xanthine. Reaction R01768 or R01769. No gene is listed for this step.
(7) Xanthine => Urate. Reaction R02103 or R02107. No gene is listed for this step.

Reaction sequence 7 (genes listed for only part of it)
(1) GMP => Guanosine. GMP + H2O <=> Guanosine + Orthophosphate (R01227, EC 3.1.3.5). Catalysed by 5'-nucleotidase: GWK91_05415.
(2) Guanosine <=> Guanine. Guanosine + Orthophosphate <=> Guanine + alpha-D-Ribose 1-phosphate (R02147, EC 2.4.2.1). Catalysed by purine-nucleoside phosphorylase: GWK91_06650; purine-nucleoside phosphorylase: deoD; purine-nucleoside/S-methyl-5'-thioadenosine phosphorylase / adenosine deaminase: pgeF.
(3) Guanine => Xanthine. Guanine + H2O <=> Xanthine + Ammonia (R01676, EC 3.5.4.3). Catalysed by guanine deaminase: GWK91_09740.
(4) Xanthine => Urate. Reaction R02103 or R02107. No gene is listed for this step.

Further reactions
Adenine <=> AMP. AMP + Diphosphate <=> Adenine + 5-Phospho-alpha-D-ribose 1-diphosphate (R00190, EC 2.4.2.7). Catalysed by adenine phosphoribosyltransferase: GWK91_07920.
Adenine => Hypoxanthine. Adenine + H2O <=> Hypoxanthine + Ammonia (R01244, EC 3.5.4.2). Catalysed by adenine deaminase: GWK91_15305.
Hypoxanthine => IMP. IMP + Diphosphate <=> Hypoxanthine + 5-Phospho-alpha-D-ribose 1-diphosphate (R01132, EC 2.4.2.8). Catalysed by hypoxanthine phosphoribosyltransferase: hpt (GWK91_13540).
GMP => IMP. IMP + Ammonia + NADP+ <=> GMP + NADPH + H+ (R01134, EC 1.7.1.7). Catalysed by GMP reductase: guaC (GWK91_02285).
Deoxyguanosine => dGMP. ATP + Deoxyguanosine <=> ADP + dGMP (R01967, EC 2.7.1.113). Catalysed by deoxyguanosine kinase: GWK91_13220.
dGMP => Deoxyguanosine. dGMP + H2O <=> Deoxyguanosine + Orthophosphate (R01968, EC 3.1.3.5). Catalysed by 5'-nucleotidase: GWK91_05415.
Deoxyguanosine <=> Guanine. Deoxyguanosine + Orthophosphate <=> Guanine + 2-Deoxy-D-ribose 1-phosphate (R01969, EC 2.4.2.1). Catalysed by purine-nucleoside phosphorylase: GWK91_06650; purine-nucleoside phosphorylase: deoD.
Guanine => GMP. GMP + Diphosphate <=> Guanine + 5-Phospho-alpha-D-ribose 1-diphosphate (R01229, EC 2.4.2.22, 2.4.2.8). Catalysed by hypoxanthine phosphoribosyltransferase: hpt; xanthine phosphoribosyltransferase: GWK91_02455.
dGMP <=> dGDP. ATP + dGMP <=> ADP + dGDP (R02090, EC 2.7.4.8). Catalysed by guanylate kinase: GWK91_04210.
Cytosine => Uracil. Cytosine + H2O <=> Uracil + Ammonia (R00974, EC 3.5.4.1). Catalysed by cytosine/creatinine deaminase: GWK91_01730.
Uracil => UMP. UMP + Diphosphate <=> Uracil + 5-Phospho-alpha-D-ribose 1-diphosphate (R00966, EC 2.4.2.9). Catalysed by uracil phosphoribosyltransferase: GWK91_11640; pyrimidine operon attenuation protein / uracil phosphoribosyltransferase: pyrR (GWK91_04175).
UMP => Uridine. UMP + H2O <=> Uridine + Orthophosphate (R00963, EC 3.1.3.5). Catalysed by 5'-nucleotidase: GWK91_05415.
Uridine => UMP. ATP + Uridine <=> ADP + UMP (R00964, EC 2.7.1.48). Catalysed by uridine kinase: GWK91_02135, GWK91_07775.
Uridine => UMP. GTP + Uridine <=> GDP + UMP (R00968, EC 2.7.1.48). Catalysed by uridine kinase: GWK91_02135, GWK91_07775.
Uridine <=> Uracil. Uridine + Orthophosphate <=> Uracil + alpha-D-Ribose 1-phosphate (R01876, EC 2.4.2.2). Catalysed by pyrimidine-nucleoside phosphorylase: GWK91_06645.
CMP => Cytidine. CMP + H2O <=> Cytidine + Orthophosphate (R00511, EC 3.1.3.5). Catalysed by 5'-nucleotidase: GWK91_05415.
Cytidine => CMP. ATP + Cytidine <=> ADP + CMP (R00513, EC 2.7.1.48). Catalysed by uridine kinase: GWK91_02135, GWK91_07775.
CMP <=> CDP. ATP + CMP <=> ADP + CDP (R00512, EC 2.7.4.25). Catalysed by CMP/dCMP kinase: GWK91_06405.
Cytidine => CMP. GTP + Cytidine <=> GDP + CMP (R00517, EC 2.7.1.48). Catalysed by uridine kinase: GWK91_02135, GWK91_07775.
Cytidine => Uridine. Cytidine + H2O <=> Uridine + Ammonia (R01878, EC 3.5.4.5). Catalysed by cytidine deaminase: cdd (GWK91_06120).
Cytidine <=> Cytosine. Cytidine + Orthophosphate <=> Cytosine + alpha-D-Ribose 1-phosphate (R02296, EC 2.4.2.2). Catalysed by pyrimidine-nucleoside phosphorylase: GWK91_06645.
dCMP => dUMP. dCMP + H2O <=> dUMP + Ammonia (R01663, EC 3.5.4.12). Catalysed by dCMP deaminase: GWK91_07640.
dUMP => dUDP. ATP + dUMP <=> ADP + dUDP (R02098, EC 2.7.4.9). Catalysed by dTMP kinase: GWK91_13340.
dUMP => Deoxyuridine. dUMP + H2O <=> Deoxyuridine + Orthophosphate (R02102, EC 3.1.3.5). Catalysed by 5'-nucleotidase: GWK91_05415.
Deoxyuridine => dUMP. ATP + Deoxyuridine <=> ADP + dUMP (R02099, EC 2.7.1.21). Catalysed by thymidine kinase: GWK91_11700.
dCMP => Deoxycytidine. dCMP + H2O <=> Deoxycytidine + Orthophosphate (R01664, EC 3.1.3.5). Catalysed by 5'-nucleotidase: GWK91_05415.
Deoxycytidine => dCMP. ATP + Deoxycytidine <=> ADP + dCMP (R01666, EC 2.7.1.74). Catalysed by deoxyadenosine/deoxycytidine kinase: GWK91_13215.
dCMP <=> dCDP. ATP + dCMP <=> ADP + dCDP (R01665, EC 2.7.4.25). Catalysed by CMP/dCMP kinase: GWK91_06405.
Deoxycytidine => Deoxyuridine. Deoxycytidine + H2O <=> Deoxyuridine + Ammonia (R02485, EC 3.5.4.5). Catalysed by cytidine deaminase: cdd.
dTMP => Thymidine. dTMP + H2O <=> Thymidine + Orthophosphate (R01569, EC 3.1.3.5). Catalysed by 5'-nucleotidase: GWK91_05415.
Thymidine => dTMP. ATP + Thymidine <=> ADP + dTMP (R01567, EC 2.7.1.21). Catalysed by thymidine kinase: GWK91_11700.
Thymidine <=> Thymine. Thymidine + Orthophosphate <=> Thymine + 2-Deoxy-D-ribose 1-phosphate (R01570, EC 2.4.2.2). Catalysed by pyrimidine-nucleoside phosphorylase: GWK91_06645.
dTTP => dTMP. dTTP + H2O <=> dTMP + Diphosphate (R11323, EC 3.6.1.-). Catalysed by nucleoside triphosphate pyrophosphatase: maf (GWK91_08115).
Adenosine <=> Adenine. Adenosine + Orthophosphate <=> Adenine + alpha-D-Ribose 1-phosphate (R01561, EC 2.4.2.1). Catalysed by purine-nucleoside phosphorylase: GWK91_06650; purine-nucleoside phosphorylase: deoD; purine-nucleoside/S-methyl-5'-thioadenosine phosphorylase / adenosine deaminase: pgeF.
Xanthine => Xanthosine 5'-phosphate. Xanthosine 5'-phosphate + Diphosphate <=> Xanthine + 5-Phospho-alpha-D-ribose 1-diphosphate (R02142, EC 2.4.2.22, 2.4.2.8). Catalysed by hypoxanthine phosphoribosyltransferase: hpt; xanthine phosphoribosyltransferase: GWK91_02455.
Xanthosine 5'-phosphate => Xanthosine. Xanthosine 5'-phosphate + H2O <=> Xanthosine + Orthophosphate (R02719, EC 3.1.3.5). Catalysed by 5'-nucleotidase: GWK91_05415.
Xanthosine <=> Xanthine. Xanthosine + Orthophosphate <=> Xanthine + alpha-D-Ribose 1-phosphate (R02297, EC 2.4.2.1). Catalysed by purine-nucleoside phosphorylase: GWK91_06650; purine-nucleoside phosphorylase: deoD.
UTP => UMP. UTP + H2O <=> UMP + Diphosphate (R00662, EC 3.6.1.-). Catalysed by nucleoside triphosphate pyrophosphatase: maf.
CTP => CMP. CTP + H2O <=> CMP + Diphosphate (R00515, EC 3.6.1.-). Catalysed by nucleoside triphosphate pyrophosphatase: maf.
XTP => Xanthosine 5'-phosphate. XTP + H2O <=> Xanthosine 5'-phosphate + Diphosphate (R02720, EC 3.6.1.66). Catalysed by XTP/dITP diphosphohydrolase: GWK91_08260, GWK91_10780.
dIDP <=> dITP. ATP + dIDP <=> ADP + dITP (R03530, EC 2.7.4.6). Catalysed by nucleoside-diphosphate kinase: GWK91_06325.
dITP => 2'-Deoxyinosine 5'-phosphate. dITP + H2O <=> 2'-Deoxyinosine 5'-phosphate + Diphosphate (R03531, EC 3.6.1.66). Catalysed by XTP/dITP diphosphohydrolase: GWK91_08260, GWK91_10780.
2'-Deoxyinosine 5'-phosphate => Deoxyinosine. 2'-Deoxyinosine 5'-phosphate + H2O <=> Deoxyinosine + Orthophosphate (R12958, EC 3.1.3.5). Catalysed by 5'-nucleotidase: GWK91_05415.
Deoxyinosine <=> Hypoxanthine. Deoxyinosine + Orthophosphate <=> Hypoxanthine + 2-Deoxy-D-ribose 1-phosphate (R02748, EC 2.4.2.1). Catalysed by purine-nucleoside phosphorylase: GWK91_06650; purine-nucleoside phosphorylase: deoD.
XTP => XDP. XTP + H2O <=> XDP + Orthophosphate (R12589, EC 3.6.1.73). Catalysed by inosine/xanthosine triphosphatase: GWK91_08895.
ITP => IDP. ITP + H2O <=> IDP + Orthophosphate (R00719, EC 3.6.1.73). Catalysed by inosine/xanthosine triphosphatase: GWK91_08895.
IDP <=> ITP. ATP + IDP <=> ADP + ITP (R00722, EC 2.7.4.6). Catalysed by nucleoside-diphosphate kinase: GWK91_06325.
dAMP <=> dADP. ATP + dAMP <=> ADP + dADP (R01547, EC 2.7.4.3). Catalysed by adenylate kinase: GWK91_13930.
dAMP => Deoxyadenosine. dAMP + H2O <=> Deoxyadenosine + Orthophosphate (R02088, EC 3.1.3.5). Catalysed by 5'-nucleotidase: GWK91_05415.
Deoxyadenosine => dAMP. ATP + Deoxyadenosine <=> ADP + dAMP (R02089, EC 2.7.1.76). Catalysed by deoxyadenosine/deoxycytidine kinase: GWK91_13215.
Deoxyadenosine <=> Adenine. Deoxyadenosine + Orthophosphate <=> Adenine + 2-Deoxy-D-ribose 1-phosphate (R02557, EC 2.4.2.1). Catalysed by purine-nucleoside phosphorylase: GWK91_06650; purine-nucleoside phosphorylase: deoD.

Name of this pathway: Nucleotide metabolism - Virgibacillus sp. MSP4-1
KEGG pathway vim01232
Class: Pathway map

Modules complete in this genome
Adenine ribonucleotide biosynthesis, IMP => ADP,ATP (M00049)
Guanine ribonucleotide biosynthesis, IMP => GDP,GTP (M00050)
Pyrimidine ribonucleotide biosynthesis, UMP => UDP/UTP,CDP/CTP (M00052)
Deoxyribonucleotide biosynthesis, ADP/GDP/CDP/UDP => dATP/dGTP/dCTP/dUTP (M00053)
